O-Antigen repeat unit biosynthesis - Streptomyces sp. RLB1-33
KEGG pathway strl00542
Organism: Streptomyces sp. RLB1-33 (Prokaryotes > Bacteria > Actinomycetota > Streptomyces)
Projected from a reference pathway through KEGG orthologs, so not all of it need apply to this organism.
Class: Metabolism > Glycan biosynthesis and metabolism

[Genes]
HEP84_34265: MraY family glycosyltransferase [K02851; EC 2.7.8.33, 2.7.8.35]
